tarmodelcandida_based on seq (hongzhonglu/AlphaGEM): Lysine metabolism
Organism: an organism or community that the file does not name
10 reactions and 14 genes.

reaction | equation | compartment | EC | gene rule | PMID
r_0018: 2-aminoadipate transaminase | 2-oxoadipic acid + L-glutamate <=> 2-oxoglutarate + L-2-aminoadipate | cytosol | 2.6.1.39, 2.6.1.57, 2.6.1.7 | A0A1D8PPA8 or A0A1D8PG20 or A0A1D8PGM8 | 10714900, 19342587
r_0678: L-aminoadipate-semialdehyde dehydrogenase (NADPH) | ATP + H+ + L-2-aminoadipate + NADPH => AMP + diphosphate + L-allysine + NADP(+) | cytosol | 1.2.1.31, 1.2.1.95, 2.7.8.7 | A0A1D8PCV7 and Q59N08 | 3928261
r_0989: saccharopine dehydrogenase (NADP, L-glutamate forming) | H+ + L-allysine + L-glutamate + NADPH => H2O + L-saccharopine + NADP(+) | cytosol | 1.5.1.10 | A0A1D8PKJ4 | 3123231
r_0988: saccharopine dehydrogenase (NAD, L-lysine forming) | H2O + L-saccharopine + NAD => 2-oxoglutarate + H+ + L-lysine + NADH | cytosol | 1.5.1.7 | P43065 | 3928261
r_0027: 2-methylcitrate dehydratase | homocitrate <=> but-1-ene-1,2,4-tricarboxylic acid + H2O | mitochondrion | 4.2.1.36 | Q5A644 | 5908136
r_0542: homoacontinate hydratase | but-1-ene-1,2,4-tricarboxylic acid + H2O <=> homoisocitrate | mitochondrion | 4.2.1.36 | A0A1D8PT27 or Q5A644 | 2507177
r_0545: homoisocitrate dehydrogenase | homoisocitrate + NAD => 2-oxoadipic acid + CO2 + NADH | mitochondrion | 1.1.1.87 | Q5A9D9 | 10714900
r_4192: Cytochrome c lysine N-methyltransferase 1 (EC 2.1.1.59) | S-adenosyl-L-methionine + [cytochrome c]-L-lysine <=> H+ + S-adenosyl-L-homocysteine + [cytochrome c]-N6-methyl-L-lysine | cytosol | 2.1.1.59 | A0A1D8PU71 | -
r_4193: S-Adenosyl-L-methionine:histone-L-lysine N6-methyltransferase | S-adenosyl-L-methionine + L-lysine-[histone] <=> H+ + S-adenosyl-L-homocysteine + N6-methyl-L-lysine-[histone] | nucleus | 2.1.1.43 | Q5ABG1 or Q5A309 or Q59XV0 | -
r_4262: citrate hydroxymutase | citrate <=> isocitrate | mitochondrion | 4.2.1.- | A0A1D8PT27 | -